One subsystem of SRR9205996.asm1 (Gibbons-Lab/2021_microbiome_course_data), a genome-scale metabolic model of an organism or community that the file does not name: 7 reactions and 1 gene.
The model file names no subsystems; reactions are grouped by the subsystem or pathway that their identifiers have in BiGG, VMH, KEGG or MetaCyc, so a group may be only a fragment of its pathway.

reaction | equation | compartment | EC | gene rule | PMID
Levulinate CoA ligase | 4 Oxopentanoate + ATP + CoA => 4 Oxopentanoyl CoA + AMP + Diphosphate | cytosol | - | - | -
4 Oxopentanoyl CoA 4 dehydrogenase (NAD) | 4 Oxopentanoyl CoA + H+ + NADH => 4 Hydroxypentanoyl CoA + NAD+ | cytosol | - | k141_10_207 | -
4 Hydroxypentanoyl CoA kinase | 4 Hydroxypentanoyl CoA + ATP => 4 Phosphooxypentanoyl CoA + ADP + H+ | cytosol | - | - | -
4 (Phosphooxy pentanoyl CoA mutase | 4 Phosphooxypentanoyl CoA => 3 Pentenoyl CoA + Phosphate | cytosol | - | - | -
4 (Phosphooxy pentanoyl CoA mutase | 3 Pentenoyl CoA <=> 2 Pentenoyl CoA | cytosol | - | - | -
4 (Phosphooxy pentanoyl CoA mutase | 2 Pentenoyl CoA + H2O => 3-Hydroxypentoyl-CoA | cytosol | - | - | -
4 Oxopentanoyl CoA 4 dehydrogenase (NADP) | 4 Oxopentanoyl CoA + H+ + NADPH => 4 Hydroxypentanoyl CoA + NADP+ | cytosol | - | k141_10_207 | -

Subsystem: Alternate Carbon, Levulinate Metabolism